One subsystem of AGORA2 Enterobacter aerogenes FGI35, a genome-scale metabolic model of Enterobacter aerogenes FGI35, version 2.01: 26 reactions and 30 genes.

- L-aspartate + H2O + O2 -> Hydrogen peroxide + Ammonium + Oxaloacetate in the cytosol. L-aspartate oxidase (EC 1.4.3.16), encoded by ENTAE_RS0107110 or nadB [WP_015703185.1].
- L-aspartate + NAD+ -> 2 H+ + Iminoaspartate + NADH in the cytosol. L-aspartate oxidase (EC 1.4.3.16), encoded by WP_020077963.1.
- Dihydroxyacetone phosphate + Iminoaspartate -> 2 H2O + phosphate + quinolinate(2-) in the cytosol. quinolinate synthase (EC 4.1.99.-), encoded by 685445.4.3595.peg.
- 2 H+ + 5-Phospho-alpha-D-ribose 1-diphosphate + quinolinate(2-) -> CO2 + Nicotinate D-ribonucleotide + Diphosphate in the cytosol. Nicotinate-Nucleotide Diphosphorylase (Carboxylating) (EC 2.4.2.19), encoded by 685445.4.4180.peg.
- ATP + H+ + Nicotinate D-ribonucleotide -> Deamino-NAD+ + Diphosphate in the cytosol. Nicotinate-Nucleotide Adenylyltransferase (EC 2.7.7.1, 2.7.7.18), encoded by 685445.4.3669_4.peg.
- ATP + Deamino-NAD+ + Ammonium -> AMP + H+ + NAD+ + Diphosphate in the cytosol. NAD synthase (nh3) (EC 6.3.1.5, 6.3.5.1), encoded by 685445.4.2124.peg.
- ATP + Deamino-NAD+ + L-glutamine + H2O -> AMP + L-glutamate + H+ + NAD+ + Diphosphate in the cytosol. NAD Synthase (Glutamine-Hydrolysing) (EC 6.3.5.1), encoded by WP_020078174.1.
- Deamino-NAD+ + H2O <-> AMP + 2 H+ + Nicotinate D-ribonucleotide in the cytosol. Deamino-NAD+ Nucleotidohydrolase (EC 3.6.1.9), encoded by WP_020077674.1.
- 5,6-Dimethylbenzimidazole + Nicotinate D-ribonucleotide -> N1-(5-Phospho-alpha-D-ribosyl)-5,6-dimethylbenzimidazole + H+ + Nicotinate in the cytosol. Nicotinate-nucleotide dimethylbenzimidazole phosphoribosyltransferase (EC 2.4.2.21), encoded by ENTAE_RS0109255 or WP_020078372.1.
- H+ + Nicotinate + 5-Phospho-alpha-D-ribose 1-diphosphate -> Nicotinate D-ribonucleotide + Diphosphate in the cytosol. NAPRTase (EC 2.4.2.11), encoded by WP_026612359.1 or ENTAE_RS0117240.
- H2O + Nicotinate D-ribonucleotide -> Nicotinate D-ribonucleoside + phosphate in the cytosol. Nicotinate D-Ribonucleotide Phosphohydrolase (EC 3.1.3.-, 3.1.3.5), encoded by ENTAE_RS0119545.
- H+ + Nicotinate + alpha-D-Ribose 1-phosphate <-> Nicotinate D-ribonucleoside + phosphate in the cytosol. nucleotide phosphatase (EC 2.4.2.1), encoded by (ENTAE_RS0121990 or ENTAE_RS0115150) or deoD [WP_002887789.1].
- L-aspartate + Fumarate -> H+ + Iminoaspartate + Succinate in the cytosol. L-aspartate oxidase (EC 1.4.3.16), no gene assigned.
- L-aspartate + O2 -> Hydrogen peroxide + H+ + Iminoaspartate in the cytosol. L-aspartate oxidase (EC 1.4.3.16), encoded by 685445.4.1402.peg.
- 1-methylnicotinamide + H2O + O2 -> N1-Methyl-4-Pyridone-5-Carboxamide + Hydrogen peroxide + H+ in the cytosol. Aldehyde:Oxygen Oxidoreductase (EC 1.2.3.1), encoded by WP_020079018.1.
- 1-methylnicotinamide + H2O + O2 -> N1-Methyl-2-Pyridone-5-Carboxamide + Hydrogen peroxide + H+ in the cytosol. Aldehyde:Oxygen Oxidoreductase (EC 1.2.3.1), encoded by WP_020079018.1.
- L-aspartate + NADP+ -> 2 H+ + Iminoaspartate + NADPH in the cytosol. L-aspartate:nad[c]P+ oxidoreductase (deaminating) (EC 1.4.1.21), encoded by WP_020077963.1.
- H2O + NAD+ -> AMP + 2 H+ + NMN in the cytosol. NAD diphosphatase (EC 3.6.1.22, 3.6.1.9), encoded by WP_020077674.1.
- ATP + H+ + NMN -> NAD+ + Diphosphate in the cytosol. nicotinamide-nucleotide adenylyltransferase (EC 2.7.7.1, 2.7.7.18), encoded by ENTAE_RS0121965 or ENTAE_RS0118690.
- ADP + H+ + NMN -> ATP + N-Ribosylnicotinamide in the cytosol. NMN phosphatase (EC 3.1.3.2), encoded by ENTAE_RS0121965 or ENTAE_RS0121745.
- phosphate + N-Ribosylnicotinamide <-> H+ + Nicotinamide + alpha-D-Ribose 1-phosphate in the cytosol. Purine-Nucleoside Phosphorylase (EC 2.4.2.-, 2.4.2.1), encoded by (ENTAE_RS0115150 or ENTAE_RS0121990) or deoD [WP_002887789.1].
- H2O + Nicotinamide -> Nicotinate + Ammonium in the cytosol. nicotinamidase (EC 3.5.1.19), encoded by I6L72_RS08450 [WP_015367229.1] or ENTAE_RS0110715.
- ATP + NAD+ -> ADP + H+ + NADP+ in the cytosol. NAD Kinase (EC 2.7.1.23), encoded by ENTAE_RS0106925.
- dTTP + NAD+ -> dTDP + H+ + NADP+ in the cytosol. NAD kinase (dTTP) (EC 2.7.1.23), encoded by ENTAE_RS0106925.
- H2O + NADP+ -> NAD+ + phosphate in the cytosol. NADP phosphatase (EC 3.1.3.-, 3.1.3.1, 3.1.3.2), encoded by otsB [WP_015365971.1].
- NAD+ + NADPH <-> NADH + NADP+ in the cytosol. NAD(P) transhydrogenase (B-specific) (EC 1.6.1.1), encoded by ENTAE_RS0100385 or ENTAE_RS0114350 or (ENTAE_RS0114345 or WP_020078971.1).

Subsystem: NAD metabolism